tarmodelcandida_based on seq (hongzhonglu/AlphaGEM): Methylglyoxal metabolism
Organism: an organism or community that the file does not name
6 reactions and 1 gene.

1. Putative aryl-alcohol dehydrogenase AAD3 (EC 1.1.1.-) (r_4175)
   NAD + 3-chlorobenzyl alcohol <=> H+ + NADH + 3-chlorobenzaldehyde  (cytosol)
   Genes: A0A1D8PDE2
   Note: added after new annotation (PR #142)

2. Putative aryl-alcohol dehydrogenase AAD3 (EC 1.1.1.-) (r_4176)
   NAD + 3-hydroxybenzyl alcohol <=> H+ + NADH + 3-hydroxybenzaldehyde  (cytosol)
   Genes: A0A1D8PDE2
   Note: added after new annotation (PR #142)

3. Putative aryl-alcohol dehydrogenase AAD3 (EC 1.1.1.-) (r_4177)
   NAD + 3-methylbenzyl alcohol <=> H+ + NADH + 3-methylbenzaldehyde  (cytosol)
   Genes: A0A1D8PDE2
   Note: added after new annotation (PR #142)

4. Putative aryl-alcohol dehydrogenase AAD3 (EC 1.1.1.-) (r_4178)
   NAD + 4-isopropylbenzyl alcohol <=> H+ + NADH + p-cumic aldehyde  (cytosol)
   Genes: A0A1D8PDE2
   Note: added after new annotation (PR #142)

5. Putative aryl-alcohol dehydrogenase AAD3 (EC 1.1.1.-) (r_4179)
   NAD + 4-methylbenzyl alcohol <=> H+ + NADH + 4-methylbenzaldehyde  (cytosol)
   Genes: A0A1D8PDE2
   Note: added after new annotation (PR #142)

6. Benzyl alcohol:NAD+ oxidoreductase (r_4180), EC 1.1.1.-
   NAD + benzyl alcohol <=> H+ + NADH + benzaldehyde  (cytosol)
   Genes: A0A1D8PDE2
   Note: added after new annotation (PR #142)